Pentose and glucuronate interconversions in Bacteroides acidifaciens JCM 10556
Subsystem of AGORA2 Bacteroides acidifaciens JCM 10556, a genome-scale metabolic model of Bacteroides acidifaciens JCM 10556, version 2.01. It holds 12 reactions and 15 genes.

1. arabinose-5-phosphate isomerase, EC 5.3.1.13
   D-ribulose 5-phosphate(2-) <-> D-Arabinose 5-phosphate  (cytosol)
   Genes: Bacteroides_acidifaciens_JCM_10556__.RAST.CDS.2785
   MetaNetX MNXR300

2. altronate hydrolase, EC 4.2.1.7
   D-Altronate -> 2-Dehydro-3-deoxy-D-gluconate + H2O  (cytosol)
   Genes: Bacteroides_acidifaciens_JCM_10556__.RAST.CDS.1747
   MetaNetX MNXR686

3. 2-dehydro-3-deoxygluconokinase, EC 2.7.1.178, 2.7.1.45
   2-Dehydro-3-deoxy-D-gluconate + ATP -> 2-Dehydro-3-deoxy-D-gluconate 6-phosphate + ADP + H+  (cytosol)
   Genes: Bacteroides_acidifaciens_JCM_10556__.RAST.CDS.1745

4. L-arabinose isomerase, EC 5.3.1.4
   L-arabinose <-> L-Ribulose  (cytosol)
   Genes: Bacteroides_acidifaciens_JCM_10556__.RAST.CDS.4206
   MetaNetX MNXR5440

5. glucuronate isomerase (D-glucuronate), EC 5.3.1.12
   D-glucuronate <-> D-Fructuronate  (cytosol)
   Genes: Bacteroides_acidifaciens_JCM_10556__.RAST.CDS.3503
   MetaNetX MNXR2849

6. Mannonate oxidoreductase, EC 1.1.1.57
   D-Mannonate + NAD+ <-> D-Fructuronate + H+ + NADH  (cytosol)
   Genes: Bacteroides_acidifaciens_JCM_10556__.RAST.CDS.1146 or Bacteroides_acidifaciens_JCM_10556__.RAST.CDS.4917
   MetaNetX MNXR3421

7. glucuronate isomerase (D-galacturonate), EC 5.3.1.12
   D-Galacturonate <-> D-Tagaturonate  (cytosol)
   Genes: Bacteroides_acidifaciens_JCM_10556__.RAST.CDS.3503
   MetaNetX MNXR84894

8. tagaturonate reductase, EC 1.1.1.58
   D-Altronate + NAD+ <-> H+ + NADH + D-Tagaturonate  (cytosol)
   Genes: Bacteroides_acidifaciens_JCM_10556__.RAST.CDS.3505 or Bacteroides_acidifaciens_JCM_10556__.RAST.CDS.3506
   MetaNetX MNXR4977

9. D-mannonate hydrolyase, EC 4.2.1.8
   D-Mannonate -> 2-Dehydro-3-deoxy-D-gluconate + H2O  (cytosol)
   Genes: Bacteroides_acidifaciens_JCM_10556__.RAST.CDS.4918 or Bacteroides_acidifaciens_JCM_10556__.RAST.CDS.1147 or Bacteroides_acidifaciens_JCM_10556__.RAST.CDS.4919
   MetaNetX MNXR3617

10. L-ribulose-phosphate 4-epimerase, EC 5.1.3.4
   L-Ribulose 5-phosphate <-> D-xylulose 5-phosphate(2-)  (cytosol)
   Genes: Bacteroides_acidifaciens_JCM_10556__.RAST.CDS.4207
   MetaNetX MNXR4588

11. Rhamnulokinase, EC 2.7.1.5
   ATP + L-xylulose <-> ADP + H+ + L-Xylulose 1-phosphate  (cytosol)
   Genes: Bacteroides_acidifaciens_JCM_10556__.RAST.CDS.1881
   MetaNetX MNXR73818

12. xylose isomerase, EC 5.3.1.5
   aldehydo-D-xylose <-> D-xylulose  (cytosol)
   Genes: Bacteroides_acidifaciens_JCM_10556__.RAST.CDS.2685
   MetaNetX MNXR93714